Fatty Acid Metabolism in Pseudomonas putida KT2440
Subsystem of MD2 (SystemsBioinformatics/pub-data), a genome-scale metabolic model of Pseudomonas putida KT2440. It holds 22 reactions and 9 genes.

1. 3-hydroxyacyl-CoA dehydratase (3-hydroxybutanoyl-CoA) (ECOAH1), EC 4.2.1.150, 4.2.1.17, 4.2.1.55
   (S)-3-Hydroxybutanoyl-CoA ⇌ Crotonoyl-CoA + H2O  (cytosol)
   Genes: PP_2217 or PP_2136

2. 3-hydroxyacyl-CoA dehydratase (3-hydroxyhexanoyl-CoA) (ECOAH2), EC 4.2.1.17, 4.2.1.74
   (S)-3-Hydroxyhexanoyl-CoA ⇌ H2O + Trans-Hex-2-enoyl-CoA  (cytosol)
   Genes: PP_2217 or PP_2136

3. 3-hydroxyacyl-CoA dehydratase (3-hydroxyoctanoyl-CoA) (ECOAH3), EC 4.2.1.17, 4.2.1.74
   (S)-3-Hydroxyoctanoyl-CoA ⇌ H2O + Trans-Oct-2-enoyl-CoA  (cytosol)
   Genes: PP_2136 or PP_2217

4. 3-hydroxyacyl-CoA dehydratase (3-hydroxydecanoyl-CoA) (ECOAH4), EC 4.2.1.17, 4.2.1.74
   (S)-3-Hydroxydecanoyl-CoA ⇌ Trans-Dec-2-enoyl-CoA + H2O  (cytosol)
   Genes: PP_2136 or PP_2217

5. 3-hydroxyacyl-CoA dehydratase (3-hydroxydodecanoyl-CoA) (ECOAH5), EC 4.2.1.17, 4.2.1.74
   (S)-3-Hydroxydodecanoyl-CoA ⇌ Trans-Dodec-2-enoyl-CoA + H2O  (cytosol)
   Genes: PP_2217 or PP_2136

6. 3-hydroxyacyl-CoA dehydratase (3-hydroxytetradecanoyl-CoA) (ECOAH6), EC 4.2.1.17, 4.2.1.74
   (S)-3-Hydroxytetradecanoyl-CoA ⇌ H2O + Trans-Tetradec-2-enoyl-CoA  (cytosol)
   Genes: PP_2217 or PP_2136

7. 3-hydroxyacyl-CoA dehydratase (3-hydroxyhexadecanoyl-CoA) (ECOAH7), EC 4.2.1.17, 4.2.1.74
   (S)-3-Hydroxyhexadecanoyl-CoA ⇌ H2O + Trans-Hexadec-2-enoyl-CoA  (cytosol)
   Genes: PP_2217 or PP_2136

8. Fatty-acid-CoA ligase (decanoate transport via vectoral Co-A coupling) (FACOAL100t2pp)
   ATP [cytosol] + CoA [cytosol] + Decanoate (n-C10:0) [periplasm] + H+ [periplasm] → AMP [cytosol] + Decanoyl-CoA (n-C10:0CoA) [cytosol] + H+ [cytosol] + Diphosphate [cytosol]
   Genes: PP_4549 or PP_2213 or PP_4550

9. Fatty-acid-CoA ligase (dodecanoate transport via vectoral Co-A coupling) (FACOAL120t2pp)
   ATP [cytosol] + CoA [cytosol] + Dodecanoate (n-C12:0) [periplasm] + H+ [periplasm] → AMP [cytosol] + Dodecanoyl-CoA (n-C12:0CoA) [cytosol] + H+ [cytosol] + Diphosphate [cytosol]
   Genes: PP_2213 or PP_4549 or PP_4550

10. Fatty-acid-CoA ligase (tetradecanoate transport via vectoral Co-A coupling) (FACOAL140t2pp)
   ATP [cytosol] + CoA [cytosol] + H+ [periplasm] + Tetradecanoate (n-C14:0) [periplasm] → AMP [cytosol] + H+ [cytosol] + Diphosphate [cytosol] + Tetradecanoyl-CoA (n-C14:0CoA) [cytosol]
   Genes: PP_2213 or PP_4549 or PP_4550

11. Fatty-acid-CoA ligase (hexadecanoate transport via vectoral Co-A coupling) (FACOAL160t2pp)
   ATP [cytosol] + CoA [cytosol] + H+ [periplasm] + Hexadecanoate (n-C16:0) [periplasm] → AMP [cytosol] + H+ [cytosol] + Palmitoyl-CoA (n-C16:0CoA) [cytosol] + Diphosphate [cytosol]
   Genes: PP_2213 or PP_4549 or PP_4550

12. Fatty-acid-CoA ligase (hexanoate transport via vectoral Co-A coupling) (FACOAL60t2pp)
   ATP [cytosol] + CoA [cytosol] + H+ [periplasm] + Hexanoate (n-C6:0) [periplasm] → AMP [cytosol] + H+ [cytosol] + Hexanoyl-CoA (n-C6:0CoA) [cytosol] + Diphosphate [cytosol]
   Genes: PP_2213 or PP_4549 or PP_4550

13. Fatty-acid-CoA ligase (octanoate transport via vectoral Co-A coupling) (FACOAL80t2pp)
   ATP [cytosol] + CoA [cytosol] + H+ [periplasm] + Octanoate (n-C8:0) [periplasm] → AMP [cytosol] + H+ [cytosol] + Octanoyl-CoA (n-C8:0CoA) [cytosol] + Diphosphate [cytosol]
   Genes: PP_2213 or PP_4549 or PP_4550

14. 3-hydroxyacyl-CoA dehydrogenase (acetoacetyl-CoA) (HACD1i), EC 1.1.1.35
   (S)-3-Hydroxybutanoyl-CoA + NAD+ → Acetoacetyl-CoA + H+ + NADH  (cytosol)
   Genes: PP_2136 or PP_2214

15. 3-ketoacyl-CoA thiolase (KAT1), EC 2.3.1.9
   Acetoacetyl-CoA + CoA → 2 Acetyl-CoA  (cytosol)
   Genes: PP_2137 or PP_2215

16. 3-hydroxyacyl-CoA dehydrogenase (3-oxohexanoyl-CoA) (HACD2i), EC 1.1.1.211, 1.1.1.35
   (S)-3-Hydroxyhexanoyl-CoA + NAD+ → 3-Oxohexanoyl-CoA + H+ + NADH  (cytosol)
   Genes: PP_2136 or PP_2214

17. 3-hydroxyacyl-CoA dehydrogenase (3-oxooctanoyl-CoA) (HACD3i), EC 1.1.1.211, 1.1.1.35
   (S)-3-Hydroxyoctanoyl-CoA + NAD+ → 3-Oxooctanoyl-CoA + H+ + NADH  (cytosol)
   Genes: PP_2136 or PP_2214

18. 3-hydroxyacyl-CoA dehydrogenase (3-oxodecanoyl-CoA) (HACD4i), EC 1.1.1.211, 1.1.1.35
   (S)-3-Hydroxydecanoyl-CoA + NAD+ → 3-Oxodecanoyl-CoA + H+ + NADH  (cytosol)
   Genes: PP_2136 or PP_2214

19. 3-hydroxyacyl-CoA dehydrogenase (3-oxododecanoyl-CoA) (HACD5i), EC 1.1.1.211, 1.1.1.35
   (S)-3-Hydroxydodecanoyl-CoA + NAD+ → 3-Oxododecanoyl-CoA + H+ + NADH  (cytosol)
   Genes: PP_2136 or PP_2214

20. 3-hydroxyacyl-CoA dehydrogenase (3-oxotetradecanoyl-CoA) (HACD6i), EC 1.1.1.211, 1.1.1.35
   (S)-3-Hydroxytetradecanoyl-CoA + NAD+ → 3-Oxotetradecanoyl-CoA + H+ + NADH  (cytosol)
   Genes: PP_2136 or PP_2214

21. 3-hydroxyacyl-CoA dehydrogenase (3-oxohexadecanoyl-CoA) (HACD7i), EC 1.1.1.211, 1.1.1.35
   (S)-3-Hydroxyhexadecanoyl-CoA + NAD+ → 3-Oxohexadecanoyl-CoA + H+ + NADH  (cytosol)
   Genes: PP_2136 or PP_2214

22. RNADRr, EC 1.18.1.1, 1.18.1.4
   NADH + Oxidized rubredoxin ⇌ H+ + NAD+ + Reduced rubredoxin  (cytosol)
   Genes: PP_5314